O-glycan metabolism in Homo sapiens
Subsystem of blankName (QuantitativeBiology/ai-hackathon-humangem), a genome-scale metabolic model of Homo sapiens. It holds 19 reactions and 31 genes.

reaction | equation | compartment | EC | gene rule | PMID
MAR07197 | [protein] + serine => [protein]-L-serine + H2O | cytosol | - | - | -
MAR07436 | [protein]-L-serine + UDP-N-acetyl-D-galactosamine => H+ + Tn-antigen + UDP | Golgi apparatus | 2.4.1.41 | GALNT16 or GALNT7 or GALNT18 or GALNT3 or GALNT12 or GALNT8 or GALNT15 or GALNT5 or GALNT6 or GALNT1 or GALNT2 or GALNT13 or GALNT14 or GALNT10 or GALNTL6 or GALNT11 or GALNT9 or GALNT17 or GALNT4 | -
MAR07174 | Tn-antigen + UDP-N-acetylglucosamine => core 3 + H+ + UDP | Golgi apparatus | 2.4.1.147 | B3GNT6 | -
MAR07175 | core 3 + UDP-N-acetylglucosamine => core 4 + H+ + UDP | Golgi apparatus | 2.4.1.148 | GCNT3 or B3GNT6 | -
MAR07180 | Tn-antigen + UDP-N-acetylglucosamine => G00031 + H+ + UDP | Golgi apparatus | 2.4.1.102 | GCNT3 or GCNT4 or GCNT1 | -
MAR07181 | G00031 + UDP-galactose => G00032 + H+ + UDP | Golgi apparatus | 2.4.1.- | B4GALT5 | -
MAR07183 | CMP-N-acetylneuraminate + Tn-antigen => CMP + H+ + sialyl-Tn antigen | Golgi apparatus | 2.4.99.3 | ST6GALNAC1 | -
MAR07438 | Tn-antigen + UDP-galactose => H+ + T-antigen + UDP | Golgi apparatus | 2.4.1.122 | C1GALT1 or C1GALT1C1 | -
MAR07171 | CMP-N-acetylneuraminate + T-antigen => CMP + H+ + sialyl-T antigen | Golgi apparatus | 2.4.99.4 | ST3GAL1 or ST3GAL4 or ST3GAL2 | -
MAR07172 | CMP-N-acetylneuraminate + sialyl-T antigen => CMP + disialyl-T antigen + H+ | Golgi apparatus | 2.4.99.3 | ST6GALNAC1 | -
MAR07440 | T-antigen + UDP-N-acetylglucosamine => core 2 + H+ + UDP | Golgi apparatus | 2.4.1.102 | GCNT3 or GCNT4 or GCNT1 | -
MAR08255 | core 2 + UDP-N-acetylglucosamine => glcnac-alpha-1,4-core 2 + H+ + UDP | Golgi apparatus | 2.4.1.- | A4GNT | -
MAR08254 | T-antigen + UDP-N-acetylglucosamine => glcnac-alpha-1,4-core 1 + H+ + UDP | Golgi apparatus | 2.4.1.- | A4GNT | -
MAR08256 | Tn-antigen + UDP-N-acetyl-D-galactosamine => core 5 + H+ + UDP | Golgi apparatus | - | - | -
MAR08257 | Tn-antigen + UDP-N-acetylglucosamine => core 6 + H+ + UDP | Golgi apparatus | - | GCNT1 | -
MAR08258 | core 6 + UDP-galactose => F1alpha + H+ + UDP | Golgi apparatus | - | - | -
MAR08260 | Tn-antigen + UDP-N-acetyl-D-galactosamine => core 7 + H+ + UDP | Golgi apparatus | - | - | -
MAR08261 | Tn-antigen + UDP-galactose => core 8 + H+ + UDP | Golgi apparatus | - | - | -
MAR01353: Galnac Transferase, Golgi Apparatus | UDP-N-acetyl-D-galactosamine + Protein-Linked Serine Or Threonine Residue (O-Glycosylation Site) => H+ + Tn-antigen + UDP | Golgi apparatus | 2.4.1.41 | GALNT7 or GALNT3 or GALNT12 or GALNT8 or GALNT15 or GALNT5 or GALNT6 or GALNT1 or GALNT2 or GALNT13 or GALNT14 or GALNT10 or GALNT11 or GALNT9 or GALNT4 | 10767557, 12417297, 12507512, 12634319, 15147861, 9765313

Genes: ST3GAL1, ST3GAL4, ST3GAL2, ST6GALNAC1, B3GNT6, GCNT3, GCNT4, GCNT1, B4GALT5, GALNT16, GALNT7, GALNT18, GALNT3, GALNT12, GALNT8, GALNT15, GALNT5, GALNT6, GALNT1, GALNT2, GALNT13, GALNT14, GALNT10, GALNTL6, GALNT11, GALNT9, GALNT17, GALNT4, C1GALT1, C1GALT1C1, A4GNT